Escherichia coli str. K-12 substr. MG1655 (macsbio/efmviz): Cell Envelope Biosynthesis
Organism: Escherichia coli
134 reactions and 53 genes.

1. 3-oxoacyl-[acyl-carrier-protein] reductase (n-C4:0) (3OAR40), EC 1.1.1.100
   Acetoacetyl-ACP + H+ + NADPH <=> (3R)-3-Hydroxyacyl-[acyl-carrier protein] + NADP+  (cytosol)
   Genes: fabG [b1093]

2. 3-hydroxyacyl-[acyl-carrier-protein] dehydratase (n-C4:0) (3HAD40), EC 4.2.1.58
   (3R)-3-Hydroxyacyl-[acyl-carrier protein] => But-2-enoyl-[acyl-carrier protein] + H2O  (cytosol)
   Genes: fabA [b0954] or fabZ [b0180]

3. Enoyl-[acyl-carrier-protein] reductase (NADH) (n-C4:0) (EAR40x), EC 2.3.1.-
   But-2-enoyl-[acyl-carrier protein] + H+ + NADH => Butyryl-ACP (n-C4:0ACP) + NAD+  (cytosol)
   Genes: fabI [b1288]

4. 3-oxoacyl-[acyl-carrier-protein] synthase (n-C6:0) (3OAS60), EC 2.3.1.86
   Butyryl-ACP (n-C4:0ACP) + H+ + Malonyl-[acyl-carrier protein] => 3-Oxohexanoyl-[acyl-carrier protein] + Acyl carrier protein + CO2  (cytosol)
   Genes: fabB [b2323] or fabF [b1095]

5. 3-oxoacyl-[acyl-carrier-protein] reductase (n-C6:0) (3OAR60), EC 1.1.1.100, 2.3.1.-, 2.3.1.85, 2.3.1.86
   3-Oxohexanoyl-[acyl-carrier protein] + H+ + NADPH <=> (R)-3-Hydroxyhexanoyl-[acyl-carrier protein] + NADP+  (cytosol)
   Genes: fabG [b1093]

6. 3-hydroxyacyl-[acyl-carrier-protein] dehydratase (n-C6:0) (3HAD60), EC 2.3.1.-, 2.3.1.85, 2.3.1.86, 4.2.1.58, 4.2.1.59
   (R)-3-Hydroxyhexanoyl-[acyl-carrier protein] => H2O + Trans-Hex-2-enoyl-[acyl-carrier protein]  (cytosol)
   Genes: fabA [b0954] or fabZ [b0180]

7. Enoyl-[acyl-carrier-protein] reductase (NADH) (n-C6:0) (EAR60x), EC 2.3.1.-
   H+ + NADH + Trans-Hex-2-enoyl-[acyl-carrier protein] => Hexanoyl-ACP (n-C6:0ACP) + NAD+  (cytosol)
   Genes: fabI [b1288]

8. 3-oxoacyl-[acyl-carrier-protein] synthase (n-C8:0) (3OAS80), EC 2.3.1.86
   H+ + Hexanoyl-ACP (n-C6:0ACP) + Malonyl-[acyl-carrier protein] => 3-Oxooctanoyl-[acyl-carrier protein] + Acyl carrier protein + CO2  (cytosol)
   Genes: fabB [b2323] or fabF [b1095]

9. 3-oxoacyl-[acyl-carrier-protein] reductase (n-C8:0) (3OAR80), EC 1.1.1.100, 2.3.1.-, 2.3.1.85, 2.3.1.86
   3-Oxooctanoyl-[acyl-carrier protein] + H+ + NADPH <=> (R)-3-Hydroxyoctanoyl-[acyl-carrier protein] + NADP+  (cytosol)
   Genes: fabG [b1093]

10. 3-hydroxyacyl-[acyl-carrier-protein] dehydratase (n-C8:0) (3HAD80), EC 2.3.1.-, 2.3.1.85, 2.3.1.86, 4.2.1.58, 4.2.1.59, 4.2.1.61
   (R)-3-Hydroxyoctanoyl-[acyl-carrier protein] => H2O + Trans-Oct-2-enoyl-[acyl-carrier protein]  (cytosol)
   Genes: fabA [b0954] or fabZ [b0180]

11. Enoyl-[acyl-carrier-protein] reductase (NADH) (n-C8:0) (EAR80x), EC 2.3.1.-
   H+ + NADH + Trans-Oct-2-enoyl-[acyl-carrier protein] => NAD+ + Octanoyl-ACP (n-C8:0ACP)  (cytosol)
   Genes: fabI [b1288]

12. 3-oxoacyl-[acyl-carrier-protein] synthase (n-C10:0) (3OAS100), EC 2.3.1.86
   H+ + Malonyl-[acyl-carrier protein] + Octanoyl-ACP (n-C8:0ACP) => 3-Oxodecanoyl-[acyl-carrier protein] + Acyl carrier protein + CO2  (cytosol)
   Genes: fabF [b1095] or fabB [b2323]

13. 3-oxoacyl-[acyl-carrier-protein] reductase (n-C10:0) (3OAR100), EC 1.1.1.100, 2.3.1.-, 2.3.1.85, 2.3.1.86
   3-Oxodecanoyl-[acyl-carrier protein] + H+ + NADPH <=> (R)-3-Hydroxydecanoyl-[acyl-carrier protein] + NADP+  (cytosol)
   Genes: fabG [b1093]

14. 3-hydroxyacyl-[acyl-carrier-protein] dehydratase (n-C10:0) (3HAD100), EC 2.3.1.-, 2.3.1.85, 2.3.1.86, 4.2.1.58, 4.2.1.59, 4.2.1.60, 4.2.1.61
   (R)-3-Hydroxydecanoyl-[acyl-carrier protein] => H2O + Trans-Dec-2-enoyl-[acyl-carrier protein]  (cytosol)
   Genes: fabA [b0954] or fabZ [b0180]

15. Enoyl-[acyl-carrier-protein] reductase (NADH) (n-C10:0) (EAR100x), EC 2.3.1.-
   H+ + NADH + Trans-Dec-2-enoyl-[acyl-carrier protein] => Decanoyl-ACP (n-C10:0ACP) + NAD+  (cytosol)
   Genes: fabI [b1288]

16. 3-oxoacyl-[acyl-carrier-protein] synthase (n-C12:0) (3OAS120), EC 2.3.1.86
   Decanoyl-ACP (n-C10:0ACP) + H+ + Malonyl-[acyl-carrier protein] => 3-Oxododecanoyl-[acyl-carrier protein] + Acyl carrier protein + CO2  (cytosol)
   Genes: fabF [b1095] or fabB [b2323]

17. 3-oxoacyl-[acyl-carrier-protein] reductase (n-C12:0) (3OAR120), EC 1.1.1.100, 2.3.1.-, 2.3.1.85, 2.3.1.86
   3-Oxododecanoyl-[acyl-carrier protein] + H+ + NADPH <=> (R)-3-Hydroxydodecanoyl-[acyl-carrier protein] + NADP+  (cytosol)
   Genes: fabG [b1093]

18. 3-hydroxyacyl-[acyl-carrier-protein] dehydratase (n-C12:0) (3HAD120), EC 2.3.1.-, 2.3.1.85, 2.3.1.86, 4.2.1.58, 4.2.1.59, 4.2.1.60, 4.2.1.61
   (R)-3-Hydroxydodecanoyl-[acyl-carrier protein] => H2O + Trans-Dodec-2-enoyl-[acyl-carrier protein]  (cytosol)
   Genes: fabZ [b0180] or fabA [b0954]

19. Enoyl-[acyl-carrier-protein] reductase (NADH) (n-C12:0) (EAR120x), EC 2.3.1.-
   H+ + NADH + Trans-Dodec-2-enoyl-[acyl-carrier protein] => Dodecanoyl-ACP (n-C12:0ACP) + NAD+  (cytosol)
   Genes: fabI [b1288]

20. 3-oxoacyl-[acyl-carrier-protein] synthase (n-C14:0) (3OAS140), EC 2.3.1.86
   Dodecanoyl-ACP (n-C12:0ACP) + H+ + Malonyl-[acyl-carrier protein] => 3-Oxotetradecanoyl-[acyl-carrier protein] + Acyl carrier protein + CO2  (cytosol)
   Genes: fabB [b2323] or fabF [b1095]

21. 3-oxoacyl-[acyl-carrier-protein] reductase (n-C14:0) (3OAR140), EC 1.1.1.100, 2.3.1.-, 2.3.1.85, 2.3.1.86
   3-Oxotetradecanoyl-[acyl-carrier protein] + H+ + NADPH <=> (R)-3-Hydroxytetradecanoyl-[acyl-carrier protein] + NADP+  (cytosol)
   Genes: fabG [b1093]

22. 3-hydroxyacyl-[acyl-carrier-protein] dehydratase (n-C14:0) (3HAD140), EC 2.3.1.-, 2.3.1.85, 2.3.1.86, 4.2.1.59, 4.2.1.61
   (R)-3-Hydroxytetradecanoyl-[acyl-carrier protein] => H2O + Trans-Tetradec-2-enoyl-[acyl-carrier protein]  (cytosol)
   Genes: fabZ [b0180] or fabA [b0954]

23. Enoyl-[acyl-carrier-protein] reductase (NADH) (n-C14:0) (EAR140x), EC 2.3.1.-
   H+ + NADH + Trans-Tetradec-2-enoyl-[acyl-carrier protein] => Myristoyl-ACP (n-C14:0ACP) + NAD+  (cytosol)
   Genes: fabI [b1288]

24. 3-oxoacyl-[acyl-carrier-protein] synthase (n-C16:0) (3OAS160), EC 2.3.1.86
   H+ + Malonyl-[acyl-carrier protein] + Myristoyl-ACP (n-C14:0ACP) => 3-Oxohexadecanoyl-[acyl-carrier protein] + Acyl carrier protein + CO2  (cytosol)
   Genes: fabF [b1095] or fabB [b2323]

25. 3-oxoacyl-[acyl-carrier-protein] reductase (n-C16:0) (3OAR160), EC 1.1.1.100, 2.3.1.-, 2.3.1.85, 2.3.1.86
   3-Oxohexadecanoyl-[acyl-carrier protein] + H+ + NADPH <=> R-3-hydroxypalmitoyl-[acyl-carrier protein] + NADP+  (cytosol)
   Genes: fabG [b1093]

26. 3-hydroxyacyl-[acyl-carrier-protein] dehydratase (n-C16:0) (3HAD160), EC 2.3.1.-, 2.3.1.85, 2.3.1.86, 4.2.1.59, 4.2.1.61
   R-3-hydroxypalmitoyl-[acyl-carrier protein] => H2O + Trans-Hexadec-2-enoyl-[acyl-carrier protein]  (cytosol)
   Genes: fabA [b0954] or fabZ [b0180]

27. Enoyl-[acyl-carrier-protein] reductase (NADH) (n-C16:0) (EAR160x), EC 1.3.1.9
   H+ + NADH + Trans-Hexadec-2-enoyl-[acyl-carrier protein] => NAD+ + Palmitoyl-ACP (n-C16:0ACP)  (cytosol)
   Genes: fabI [b1288]

28. 3-oxoacyl-[acyl-carrier-protein] synthase (n-C18:0) (3OAS180), EC 2.3.1.41
   H+ + Malonyl-[acyl-carrier protein] + Palmitoyl-ACP (n-C16:0ACP) => 3-Oxooctadecanoyl-[acyl-carrier protein] + Acyl carrier protein + CO2  (cytosol)
   Genes: fabB [b2323] or fabF [b1095]

29. 3-oxoacyl-[acyl-carrier-protein] reductase (n-C18:0) (3OAR180), EC 1.1.1.100
   3-Oxooctadecanoyl-[acyl-carrier protein] + H+ + NADPH <=> (R)-3-Hydroxyoctadecanoyl-[acyl-carrier protein] + NADP+  (cytosol)
   Genes: fabG [b1093]

30. 3-hydroxyacyl-[acyl-carrier-protein] dehydratase (n-C18:0) (3HAD180), EC 2.3.1.-, 4.2.1.-, 4.2.1.61
   (R)-3-Hydroxyoctadecanoyl-[acyl-carrier protein] => H2O + Trans-octadec-2-enoyl-[acyl-carrier protein]  (cytosol)
   Genes: fabZ [b0180] or fabA [b0954]

31. Enoyl-[acyl-carrier-protein] reductase (NADH) (n-C18:0) (EAR180x), EC 1.3.1.9
   H+ + NADH + Trans-octadec-2-enoyl-[acyl-carrier protein] => NAD+ + Octadecanoyl-ACP (n-C18:0ACP)  (cytosol)
   Genes: fabI [b1288]

32. Enoyl-[acyl-carrier-protein] reductase (NADPH) (n-C18:0) (EAR180y), EC 1.3.1.10
   H+ + NADPH + Trans-octadec-2-enoyl-[acyl-carrier protein] => NADP+ + Octadecanoyl-ACP (n-C18:0ACP)  (cytosol)
   Genes: fabI [b1288]

33. Acyl-[acyl-carrier-protein] synthetase (n-C14:0) (AACPS1), EC 6.2.1.20
   Acyl carrier protein + ATP + Tetradecanoate (n-C14:0) => AMP + Myristoyl-ACP (n-C14:0ACP) + Diphosphate  (cytosol)
   Genes: acpP [b1094] and aas [b2836]

34. Fatty-acyl-ACP hydrolase (FA140ACPHi), EC 3.1.2.14
   H2O + Myristoyl-ACP (n-C14:0ACP) => Acyl carrier protein + H+ + Tetradecanoate (n-C14:0)  (cytosol)
   Genes: acpH [b0404]

35. Acyl-[acyl-carrier-protein] synthetase  (n-C14:1) (AACPS2), EC 6.2.1.20
   Acyl carrier protein + ATP + Tetradecenoate (n-C14:1) => AMP + Diphosphate + Cis-tetradec-7-enoyl-[acyl-carrier protein] (n-C14:1)  (cytosol)
   Genes: aas [b2836] and acpP [b1094]

36. 3-oxoacyl-[acyl-carrier-protein] synthase (n-C16:1) (3OAS161), EC 2.3.1.41
   H+ + Malonyl-[acyl-carrier protein] + Cis-tetradec-7-enoyl-[acyl-carrier protein] (n-C14:1) => 3-oxo-cis-palm-9-eoyl-[acyl-carrier protein] + Acyl carrier protein + CO2  (cytosol)
   Genes: fabB [b2323]

37. 3-oxoacyl-[acyl-carrier-protein] reductase (n-C16:1) (3OAR161), EC 1.1.1.100
   3-oxo-cis-palm-9-eoyl-[acyl-carrier protein] + H+ + NADPH => (R)-3-hydroxy-cis-palm-9-eoyl-[acyl-carrier protein] + NADP+  (cytosol)
   Genes: fabG [b1093]

38. 3-hydroxyacyl-[acyl-carrier-protein] dehydratase (n-C16:1) (3HAD161), EC 4.2.1.61
   (R)-3-hydroxy-cis-palm-9-eoyl-[acyl-carrier protein] => H2O + Trans-3-cis-9-palmitoleoyl-[acyl-carrier protein]  (cytosol)
   Genes: fabZ [b0180] or fabA [b0954]

39. Enoyl-[acyl-carrier-protein] reductase (NADH) (n-C16:1) (EAR161x), EC 1.3.1.9
   H+ + NADH + Trans-3-cis-9-palmitoleoyl-[acyl-carrier protein] => Cis-hexadec-9-enoyl-[acyl-carrier protein] (n-C16:1) + NAD+  (cytosol)
   Genes: fabI [b1288]

40. 3-oxoacyl-[acyl-carrier-protein] synthase (n-C18:1) (3OAS181), EC 2.3.1.179
   H+ + Cis-hexadec-9-enoyl-[acyl-carrier protein] (n-C16:1) + Malonyl-[acyl-carrier protein] => 3-oxo-cis-vacc-11-enoyl-[acyl-carrier protein] + Acyl carrier protein + CO2  (cytosol)
   Genes: fabF [b1095]

41. 3-oxoacyl-[acyl-carrier-protein] reductase (n-C18:1) (3OAR181), EC 1.1.1.100
   3-oxo-cis-vacc-11-enoyl-[acyl-carrier protein] + H+ + NADPH => (R)-3-hydroxy-cis-vacc-11-enoyl-[acyl-carrier protein] + NADP+  (cytosol)
   Genes: fabG [b1093]

42. 3-hydroxyacyl-[acyl-carrier-protein] dehydratase (n-C18:1) (3HAD181), EC 4.2.1.61
   (R)-3-hydroxy-cis-vacc-11-enoyl-[acyl-carrier protein] => H2O + Trans-3-cis-11-vacceoyl-[acyl-carrier protein]  (cytosol)
   Genes: fabZ [b0180] or fabA [b0954]

43. Enoyl-[acyl-carrier-protein] reductase (NADH) (n-C18:1) (EAR181x), EC 1.3.1.9
   H+ + NADH + Trans-3-cis-11-vacceoyl-[acyl-carrier protein] => NAD+ + Cis-octadec-11-enoyl-[acyl-carrier protein] (n-C18:1)  (cytosol)
   Genes: fabI [b1288]

44. Enoyl-[acyl-carrier-protein] reductase (NADPH) (n-C18:1) (EAR181y), EC 1.3.1.10
   H+ + NADPH + Trans-3-cis-11-vacceoyl-[acyl-carrier protein] => NADP+ + Cis-octadec-11-enoyl-[acyl-carrier protein] (n-C18:1)  (cytosol)
   Genes: fabI [b1288]

45. Acyl-[acyl-carrier-protein] synthetase  (n-C16:0) (AACPS3), EC 6.2.1.20
   Acyl carrier protein + ATP + Hexadecanoate (n-C16:0) => AMP + Palmitoyl-ACP (n-C16:0ACP) + Diphosphate  (cytosol)
   Genes: aas [b2836] and acpP [b1094]

46. Fatty-acyl-ACP hydrolase (FA160ACPHi), EC 3.1.2.14
   H2O + Palmitoyl-ACP (n-C16:0ACP) => Acyl carrier protein + H+ + Hexadecanoate (n-C16:0)  (cytosol)
   Genes: acpH [b0404]

47. Acyl-[acyl-carrier-protein] synthetase  (n-C16:1) (AACPS4)
   Acyl carrier protein + ATP + Hexadecenoate (n-C16:1) => AMP + Cis-hexadec-9-enoyl-[acyl-carrier protein] (n-C16:1) + Diphosphate  (cytosol)
   Genes: aas [b2836] and acpP [b1094]

48. Fatty-acyl-ACP hydrolase (FA161ACPHi), EC 3.1.2.14
   H2O + Cis-hexadec-9-enoyl-[acyl-carrier protein] (n-C16:1) => Acyl carrier protein + H+ + Hexadecenoate (n-C16:1)  (cytosol)
   Genes: acpH [b0404]

49. Acyl-[acyl-carrier-protein] synthetase  (n-C18:1) (AACPS5)
   Acyl carrier protein + ATP + Octadecenoate (n-C18:1) => AMP + Cis-octadec-11-enoyl-[acyl-carrier protein] (n-C18:1) + Diphosphate  (cytosol)
   Genes: acpP [b1094] and aas [b2836]

50. Acyl-[acyl-carrier-protein] synthetase  (n-C18:0) (AACPS6), EC 6.2.1.20
   Acyl carrier protein + ATP + Octadecanoate (n-C18:0) => AMP + Octadecanoyl-ACP (n-C18:0ACP) + Diphosphate  (cytosol)
   Genes: acpP [b1094] and aas [b2836]

51. Acyl-[acyl-carrier-protein] synthetase  (n-C12:0) (AACPS7), EC 6.2.1.
   Acyl carrier protein + ATP + Dodecanoate (n-C12:0) => AMP + Dodecanoyl-ACP (n-C12:0ACP) + Diphosphate  (cytosol)
   Genes: aas [b2836] and acpP [b1094]

52. Fatty-acyl-ACP hydrolase (FA120ACPHi), EC 3.1.2.21
   Dodecanoyl-ACP (n-C12:0ACP) + H2O => Acyl carrier protein + Dodecanoate (n-C12:0) + H+  (cytosol)
   Genes: acpH [b0404]

53. Acyl-[acyl-carrier-protein] synthetase  (n-C10:0) (AACPS8), EC 6.2.1.20
   Acyl carrier protein + ATP + Decanoate (n-C10:0) => AMP + Decanoyl-ACP (n-C10:0ACP) + Diphosphate  (cytosol)
   Genes: acpP [b1094] and aas [b2836]

54. Fatty-acyl-ACP hydrolase (FA100ACPHi), EC 3.1.2.21
   Decanoyl-ACP (n-C10:0ACP) + H2O => Acyl carrier protein + Decanoate (n-C10:0) + H+  (cytosol)
   Genes: acpH [b0404]

55. Acyl-[acyl-carrier-protein] synthetase  (n-C8:0) (AACPS9), EC 6.2.1.
   Acyl carrier protein + ATP + Octanoate (n-C8:0) => AMP + Octanoyl-ACP (n-C8:0ACP) + Diphosphate  (cytosol)
   Genes: aas [b2836] and acpP [b1094]

56. Fatty-acyl-ACP hydrolase (FA80ACPHi), EC 3.1.2.21
   H2O + Octanoyl-ACP (n-C8:0ACP) => Acyl carrier protein + H+ + Octanoate (n-C8:0)  (cytosol)
   Genes: acpH [b0404]

57. Enoyl-[acyl-carrier-protein] reductase (NADPH) (n-C16:1) (EAR161y), EC 1.3.1.10
   H+ + NADPH + Trans-3-cis-9-palmitoleoyl-[acyl-carrier protein] => Cis-hexadec-9-enoyl-[acyl-carrier protein] (n-C16:1) + NADP+  (cytosol)
   Genes: fabI [b1288]

58. Fatty-acyl-ACP hydrolase (FA141ACPHi), EC 3.1.2.14
   H2O + Cis-tetradec-7-enoyl-[acyl-carrier protein] (n-C14:1) => Acyl carrier protein + H+ + Tetradecenoate (n-C14:1)  (cytosol)
   Genes: acpH [b0404]

59. Enoyl-[acyl-carrier-protein] reductase (NADPH) (n-C16:0) (EAR160y), EC 1.3.1.10
   H+ + NADPH + Trans-Hexadec-2-enoyl-[acyl-carrier protein] => NADP+ + Palmitoyl-ACP (n-C16:0ACP)  (cytosol)
   Genes: fabI [b1288]

60. Enoyl-[acyl-carrier-protein] reductase (NADPH) (n-C14:0) (EAR140y), EC 2.3.1.86
   H+ + NADPH + Trans-Tetradec-2-enoyl-[acyl-carrier protein] => Myristoyl-ACP (n-C14:0ACP) + NADP+  (cytosol)
   Genes: fabI [b1288]

61. Enoyl-[acyl-carrier-protein] reductase (NADPH) (n-C12:0) (EAR120y), EC 2.3.1.86
   H+ + NADPH + Trans-Dodec-2-enoyl-[acyl-carrier protein] => Dodecanoyl-ACP (n-C12:0ACP) + NADP+  (cytosol)
   Genes: fabI [b1288]

62. Enoyl-[acyl-carrier-protein] reductase (NADPH) (n-C10:0) (EAR100y), EC 2.3.1.86
   H+ + NADPH + Trans-Dec-2-enoyl-[acyl-carrier protein] => Decanoyl-ACP (n-C10:0ACP) + NADP+  (cytosol)
   Genes: fabI [b1288]

63. Trans-2-decenoyl-ACP isomerase (T2DECAI)
   Trans-Dec-2-enoyl-[acyl-carrier protein] <=> Cis-dec-3-enoyl-[acyl-carrier protein] (n-C10:1)  (cytosol)
   Genes: fabA [b0954]

64. 3-oxoacyl-[acyl-carrier-protein] synthase (n-C12:1) (3OAS121), EC 2.3.1.41
   Cis-dec-3-enoyl-[acyl-carrier protein] (n-C10:1) + H+ + Malonyl-[acyl-carrier protein] => 3-oxo-cis-dodec-5-enoyl-[acyl-carrier protein] + Acyl carrier protein + CO2  (cytosol)
   Genes: fabB [b2323]

65. 3-oxoacyl-[acyl-carrier-protein] reductase (n-C12:1) (3OAR121), EC 1.1.1.100
   3-oxo-cis-dodec-5-enoyl-[acyl-carrier protein] + H+ + NADPH => (R)-3-hydroxy-cis-dodec-5-enoyl-[acyl-carrier protein] + NADP+  (cytosol)
   Genes: fabG [b1093]

66. 3-hydroxyacyl-[acyl-carrier-protein] dehydratase (n-C12:1) (3HAD121), EC 4.2.1.61
   (R)-3-hydroxy-cis-dodec-5-enoyl-[acyl-carrier protein] => H2O + Trans-3-cis-5-dodecenoyl-[acyl-carrier protein]  (cytosol)
   Genes: fabA [b0954] or fabZ [b0180]

67. Enoyl-[acyl-carrier-protein] reductase (NADH) (n-C12:1) (EAR121x), EC 1.3.1.9
   H+ + NADH + Trans-3-cis-5-dodecenoyl-[acyl-carrier protein] => Cis-dodec-5-enoyl-[acyl-carrier protein] (n-C12:1) + NAD+  (cytosol)
   Genes: fabI [b1288]

68. 3-oxoacyl-[acyl-carrier-protein] synthase (n-C14:1) (3OAS141), EC 2.3.1.41
   Cis-dodec-5-enoyl-[acyl-carrier protein] (n-C12:1) + H+ + Malonyl-[acyl-carrier protein] => 3-oxo-cis-myristol-7-eoyl-[acyl-carrier protein] + Acyl carrier protein + CO2  (cytosol)
   Genes: fabB [b2323]

69. 3-oxoacyl-[acyl-carrier-protein] reductase (n-C14:1) (3OAR141), EC 1.1.1.100
   3-oxo-cis-myristol-7-eoyl-[acyl-carrier protein] + H+ + NADPH => (R)-3-hydroxy-cis-myristol-7-eoyl-[acyl-carrier protein] + NADP+  (cytosol)
   Genes: fabG [b1093]

70. 3-hydroxyacyl-[acyl-carrier-protein] dehydratase (n-C14:1) (3HAD141), EC 4.2.1.61
   (R)-3-hydroxy-cis-myristol-7-eoyl-[acyl-carrier protein] => H2O + Trans-3-cis-7-myristoleoyl-[acyl-carrier protein]  (cytosol)
   Genes: fabA [b0954] or fabZ [b0180]

71. Enoyl-[acyl-carrier-protein] reductase (NADH) (n-C14:1) (EAR141x), EC 1.3.1.9
   H+ + NADH + Trans-3-cis-7-myristoleoyl-[acyl-carrier protein] => NAD+ + Cis-tetradec-7-enoyl-[acyl-carrier protein] (n-C14:1)  (cytosol)
   Genes: fabI [b1288]

72. Enoyl-[acyl-carrier-protein] reductase (NADPH) (n-C14:1) (EAR141y), EC 1.3.1.10
   H+ + NADPH + Trans-3-cis-7-myristoleoyl-[acyl-carrier protein] => NADP+ + Cis-tetradec-7-enoyl-[acyl-carrier protein] (n-C14:1)  (cytosol)
   Genes: fabI [b1288]

73. Enoyl-[acyl-carrier-protein] reductase (NADPH) (n-C12:1) (EAR121y), EC 1.3.1.10
   H+ + NADPH + Trans-3-cis-5-dodecenoyl-[acyl-carrier protein] => Cis-dodec-5-enoyl-[acyl-carrier protein] (n-C12:1) + NADP+  (cytosol)
   Genes: fabI [b1288]

74. Enoyl-[acyl-carrier-protein] reductase (NADPH) (n-C8:0) (EAR80y), EC 2.3.1.86
   H+ + NADPH + Trans-Oct-2-enoyl-[acyl-carrier protein] => NADP+ + Octanoyl-ACP (n-C8:0ACP)  (cytosol)
   Genes: fabI [b1288]

75. Enoyl-[acyl-carrier-protein] reductase (NADPH) (n-C6:0) (EAR60y), EC 2.3.1.86
   H+ + NADPH + Trans-Hex-2-enoyl-[acyl-carrier protein] => Hexanoyl-ACP (n-C6:0ACP) + NADP+  (cytosol)
   Genes: fabI [b1288]

76. Enoyl-[acyl-carrier-protein] reductase (NADPH) (n-C4:0) (EAR40y), EC 2.3.1.86
   But-2-enoyl-[acyl-carrier protein] + H+ + NADPH => Butyryl-ACP (n-C4:0ACP) + NADP+  (cytosol)
   Genes: fabI [b1288]

77. D-alanine-D-alanine ligase (reversible) (ALAALAr), EC 6.3.2.4
   2 D-Alanine + ATP <=> ADP + D-Alanyl-D-alanine + H+ + Phosphate  (cytosol)
   Genes: ddlB [b0092] or ddlA [b0381]

78. UDP-N-acetylmuramoyl-L-alanyl-D-glutamyl-meso-2,6-diaminopimeloyl-D-alanyl-D-alanine synthetase (UGMDDS), EC 6.3.2.10
   D-Alanyl-D-alanine + ATP + UDP-N-acetylmuramoyl-L-alanyl-D-gamma-glutamyl-meso-2,6-diaminopimelate => ADP + H+ + Phosphate + UDP-N-acetylmuramoyl-L-alanyl-D-glutamyl-meso-2,6-diaminopimeloyl-D-alanyl-D-alanine  (cytosol)
   Genes: murF [b0086]

79. Phospho-N-acetylmuramoyl-pentapeptide-transferase (meso-2,6-diaminopimelate) (PAPPT3), EC 2.7.8.13
   Undecaprenyl phosphate + UDP-N-acetylmuramoyl-L-alanyl-D-glutamyl-meso-2,6-diaminopimeloyl-D-alanyl-D-alanine => Undecaprenyl-diphospho-N-acetylmuramoyl-L-alanyl-D-glutamyl-meso-2,6-diaminopimeloyl-D-alanyl-D-alanine + UMP  (cytosol)
   Genes: mraY [b0087]

80. UDP-N-acetylglucosamine-N-acetylmuramyl-(pentapeptide)pyrophosphoryl-undecaprenol N-acetylglucosamine transferase (UAGPT3), EC 2.4.1.227
   UDP-N-acetyl-D-glucosamine + Undecaprenyl-diphospho-N-acetylmuramoyl-L-alanyl-D-glutamyl-meso-2,6-diaminopimeloyl-D-alanyl-D-alanine => H+ + Undecaprenyl-diphospho-N-acetylmuramoyl-(N-acetylglucosamine)-L-ala-D-glu-meso-2,6-diaminopimeloyl-D-ala-D-ala + UDP  (cytosol)
   Genes: murG [b0090]

81. Ethanolamine ammonia-lyase (ETHAAL), EC 4.3.1.7
   Ethanolamine => Acetaldehyde + Ammonium  (cytosol)
   Genes: eutC [b2440] and eutB [b2441]

82. Fatty-acid-CoA ligase (decanoate transport via vectoral Co-A coupling) (FACOAL100t2pp)
   ATP [cytosol] + CoA [cytosol] + Decanoate (n-C10:0) [periplasm] + H+ [periplasm] => AMP [cytosol] + Decanoyl-CoA (n-C10:0CoA) [cytosol] + H+ [cytosol] + Diphosphate [cytosol]
   Genes: fadK [b1701] or fadD [b1805]

83. Fatty-acid-CoA thioesterase (decanoate) (FACOAE100), EC 3.1.2.2
   Decanoyl-CoA (n-C10:0CoA) + H2O => CoA + Decanoate (n-C10:0) + H+  (cytosol)
   Genes: tesB [b0452]

84. Fatty-acid-CoA ligase (dodecanoate transport via vectoral Co-A coupling) (FACOAL120t2pp)
   ATP [cytosol] + CoA [cytosol] + Dodecanoate (n-C12:0) [periplasm] + H+ [periplasm] => AMP [cytosol] + Dodecanoyl-CoA (n-C12:0CoA) [cytosol] + H+ [cytosol] + Diphosphate [cytosol]
   Genes: fadD [b1805] or fadK [b1701]

85. Fatty-acid-CoA thioesterase (dodecanoate) (FACOAE120), EC 3.1.2.2
   Dodecanoyl-CoA (n-C12:0CoA) + H2O => CoA + Dodecanoate (n-C12:0) + H+  (cytosol)
   Genes: tesB [b0452]

86. Fatty-acid-CoA ligase (tetradecanoate transport via vectoral Co-A coupling) (FACOAL140t2pp)
   ATP [cytosol] + CoA [cytosol] + H+ [periplasm] + Tetradecanoate (n-C14:0) [periplasm] => AMP [cytosol] + H+ [cytosol] + Diphosphate [cytosol] + Tetradecanoyl-CoA (n-C14:0CoA) [cytosol]
   Genes: fadD [b1805] or fadK [b1701]

87. Fatty-acid-CoA thioesterase (tetradecanoate) (FACOAE140), EC 3.1.2.2
   H2O + Tetradecanoyl-CoA (n-C14:0CoA) => CoA + H+ + Tetradecanoate (n-C14:0)  (cytosol)
   Genes: tesB [b0452]

88. Fatty-acid-CoA ligase (tetradecenoate transport via vectoral Co-A coupling) (FACOAL141t2pp)
   ATP [cytosol] + CoA [cytosol] + H+ [periplasm] + Tetradecenoate (n-C14:1) [periplasm] => AMP [cytosol] + H+ [cytosol] + Diphosphate [cytosol] + Tetradecenoyl-CoA (n-C14:1CoA) [cytosol]
   Genes: fadK [b1701] or fadD [b1805]

89. Fatty-acid-CoA thioesterase (tetradecenoate) (FACOAE141)
   H2O + Tetradecenoyl-CoA (n-C14:1CoA) => CoA + H+ + Tetradecenoate (n-C14:1)  (cytosol)
   Genes: tesB [b0452]

90. Fatty-acid-CoA ligase (hexadecanoate transport via vectoral Co-A coupling) (FACOAL160t2pp)
   ATP [cytosol] + CoA [cytosol] + H+ [periplasm] + Hexadecanoate (n-C16:0) [periplasm] => AMP [cytosol] + H+ [cytosol] + Palmitoyl-CoA (n-C16:0CoA) [cytosol] + Diphosphate [cytosol]
   Genes: fadK [b1701] or fadD [b1805]

91. Fatty-acid-CoA thioesterase (hexadecanoate) (FACOAE160), EC 3.1.2.2, 3.1.2.22
   H2O + Palmitoyl-CoA (n-C16:0CoA) => CoA + H+ + Hexadecanoate (n-C16:0)  (cytosol)
   Genes: tesB [b0452]

92. Fatty-acid-CoA ligase (hexadecenoate transport via vectoral Co-A coupling) (FACOAL161t2pp)
   ATP [cytosol] + CoA [cytosol] + H+ [periplasm] + Hexadecenoate (n-C16:1) [periplasm] => AMP [cytosol] + H+ [cytosol] + Hexadecenoyl-CoA (n-C16:1CoA) [cytosol] + Diphosphate [cytosol]
   Genes: fadK [b1701] or fadD [b1805]

93. Fatty-acid-CoA thioesterase (hexadecenoate) (FACOAE161)
   H2O + Hexadecenoyl-CoA (n-C16:1CoA) => CoA + H+ + Hexadecenoate (n-C16:1)  (cytosol)
   Genes: tesB [b0452]

94. Fatty-acid-CoA ligase (octadecanoate transport via vectoral Co-A coupling) (FACOAL180t2pp)
   ATP [cytosol] + CoA [cytosol] + H+ [periplasm] + Octadecanoate (n-C18:0) [periplasm] => AMP [cytosol] + H+ [cytosol] + Diphosphate [cytosol] + Stearoyl-CoA (n-C18:0CoA) [cytosol]
   Genes: fadD [b1805] or fadK [b1701]

95. Fatty-acid-CoA thioesterase (octadecanoate) (FACOAE180), EC 3.1.2.2
   H2O + Stearoyl-CoA (n-C18:0CoA) => CoA + H+ + Octadecanoate (n-C18:0)  (cytosol)
   Genes: tesB [b0452]

96. Fatty-acid-CoA ligase (octadecenoate transport via vectoral Co-A coupling) (FACOAL181t2pp)
   ATP [cytosol] + CoA [cytosol] + H+ [periplasm] + Octadecenoate (n-C18:1) [periplasm] => AMP [cytosol] + H+ [cytosol] + Octadecenoyl-CoA (n-C18:1CoA) [cytosol] + Diphosphate [cytosol]
   Genes: fadD [b1805] or fadK [b1701]

97. Fatty-acid-CoA thioesterase (octadecenoate) (FACOAE181)
   H2O + Octadecenoyl-CoA (n-C18:1CoA) => CoA + H+ + Octadecenoate (n-C18:1)  (cytosol)
   Genes: tesB [b0452]

98. Fatty-acid-CoA ligase (hexanoate transport via vectoral Co-A coupling) (FACOAL60t2pp)
   ATP [cytosol] + CoA [cytosol] + H+ [periplasm] + Hexanoate (n-C6:0) [periplasm] => AMP [cytosol] + H+ [cytosol] + Hexanoyl-CoA (n-C6:0CoA) [cytosol] + Diphosphate [cytosol]
   Genes: fadK [b1701] or fadD [b1805]

99. Fatty-acid-CoA thioesterase (hexanoate) (FACOAE60)
   H2O + Hexanoyl-CoA (n-C6:0CoA) => CoA + H+ + Hexanoate (n-C6:0)  (cytosol)
   Genes: tesB [b0452]

100. Fatty-acid-CoA ligase (octanoate transport via vectoral Co-A coupling) (FACOAL80t2pp)
   ATP [cytosol] + CoA [cytosol] + H+ [periplasm] + Octanoate (n-C8:0) [periplasm] => AMP [cytosol] + H+ [cytosol] + Octanoyl-CoA (n-C8:0CoA) [cytosol] + Diphosphate [cytosol]
   Genes: fadK [b1701] or fadD [b1805]

101. Fatty-acid-CoA thioesterase (octanoate) (FACOAE80)
   H2O + Octanoyl-CoA (n-C8:0CoA) => CoA + H+ + Octanoate (n-C8:0)  (cytosol)
   Genes: tesB [b0452]

102. Glucosamine-1-phosphate N-acetyltransferase (G1PACT), EC 2.3.1.157, 2.3.1.4
   Acetyl-CoA + D-Glucosamine 1-phosphate => N-Acetyl-D-glucosamine 1-phosphate + CoA + H+  (cytosol)
   Genes: glmU [b3730]

103. UDP-N-acetylglucosamine diphosphorylase (UAGDP), EC 2.7.7.23
   N-Acetyl-D-glucosamine 1-phosphate + H+ + UTP => Diphosphate + UDP-N-acetyl-D-glucosamine  (cytosol)
   Genes: glmU [b3730]

104. UDP-N-acetylglucosamine:undecaprenylphosphate N-acetylglucosamine -1-phosphate transferase (ACGAMT)
   UDP-N-acetyl-D-glucosamine + Undecaprenyl phosphate => UMP + Undecaprenyl diphospho N-acetyl-glucosamine  (cytosol)
   Genes: wecA [b3784]

105. UDP-N-acetyl-D-mannosaminuronic acid transferase (ACMAMUT), EC 2.4.1.180
   UDP-N-acetyl-D-mannosaminouronate + Undecaprenyl diphospho N-acetyl-glucosamine => H+ + UDP + Undecaprenyl-diphospho-N-acetylglucosamine-N-acetylmannosaminuronate  (cytosol)
   Genes: rffM [b3794]

106. DTDP-N-4-acetamido-4,6-dideoxy-D-galactose transferase (AADDGT), EC 2.4.1.325
   DTDP-4-acetamido-4,6-dideoxy-D-galactose + Undecaprenyl-diphospho-N-acetylglucosamine-N-acetylmannosaminuronate => DTDP + H+ + Undecaprenyl-diphospho N-acetylglucosamine-N-acetylmannosaminuronate-N-acetamido-4,6-dideoxy-D-galactose  (cytosol)
   Genes: wecF [b4481]

107. UDP-N-acetylglucosamine 2-epimerase (UAG2E), EC 5.1.3.14
   UDP-N-acetyl-D-glucosamine <=> UDP-N-acetyl-D-mannosamine  (cytosol)
   Genes: wecB [b3786]

108. UDP-N-acetyl-D-mannosamine oxidoreductase (UACMAMO), EC 1.1.1.336
   H2O + 2 NAD+ + UDP-N-acetyl-D-mannosamine => 3 H+ + 2 NADH + UDP-N-acetyl-D-mannosaminouronate  (cytosol)
   Genes: wecC [b3787]

109. UDP-N-acetylglucosamine 1-carboxyvinyltransferase (UAGCVT), EC 2.5.1.7
   Phosphoenolpyruvate + UDP-N-acetyl-D-glucosamine => Phosphate + UDP-N-acetyl-3-O-(1-carboxyvinyl)-D-glucosamine  (cytosol)
   Genes: murA [b3189]

110. UDP-N-acetylenolpyruvoylglucosamine reductase (UAPGR), EC 1.3.1.98
   H+ + NADPH + UDP-N-acetyl-3-O-(1-carboxyvinyl)-D-glucosamine => NADP+ + UDP-N-acetylmuramate  (cytosol)
   Genes: murB [b3972]

111. UDP-N-acetylmuramoyl-L-alanine synthetase (UAMAS), EC 6.3.2.8
   L-Alanine + ATP + UDP-N-acetylmuramate => ADP + H+ + Phosphate + UDP-N-acetylmuramoyl-L-alanine  (cytosol)
   Genes: murC [b0091]

112. UDP-N-acetylmuramoyl-L-alanyl-D-glutamate synthetase (UAMAGS), EC 6.3.2.9
   ATP + D-Glutamate + UDP-N-acetylmuramoyl-L-alanine => ADP + H+ + Phosphate + UDP-N-acetylmuramoyl-L-alanyl-D-glutamate  (cytosol)
   Genes: murD [b0088]

113. UDP-N-acetylmuramoyl-L-alanyl-D-glutamyl-meso-2,6-diaminopimelate synthetase (UAAGDS), EC 6.3.2.13
   Meso-2,6-Diaminoheptanedioate + ATP + UDP-N-acetylmuramoyl-L-alanyl-D-glutamate => ADP + H+ + Phosphate + UDP-N-acetylmuramoyl-L-alanyl-D-gamma-glutamyl-meso-2,6-diaminopimelate  (cytosol)
   Genes: murE [b0085]

114. Glucose-1-phosphate thymidylyltransferase (G1PTT), EC 2.7.7.24
   DTTP + D-Glucose 1-phosphate + H+ => DTDPglucose + Diphosphate  (cytosol)
   Genes: rffH [b3789] or rfbA [b2039]

115. DTDPglucose 4,6-dehydratase (TDPGDH), EC 4.2.1.46
   DTDPglucose => DTDP-4-dehydro-6-deoxy-D-glucose + H2O  (cytosol)
   Genes: rfbB [b2041] or rffG [b3788]

116. DTDP-4-amino-4,6-dideoxy-D-glucose transaminase (TDPAGTA), EC 2.6.1.59
   DTDP-4-dehydro-6-deoxy-D-glucose + L-Glutamate => 2-Oxoglutarate + DTDP-4-amino-4,6-dideoxy-D-galactose  (cytosol)
   Genes: wecE [b3791]

117. DTDP-4-amino-4,6-dideoxy-D-glucose acetyltransferase (TDPADGAT), EC 2.3.1.210
   Acetyl-CoA + DTDP-4-amino-4,6-dideoxy-D-galactose => CoA + DTDP-4-acetamido-4,6-dideoxy-D-galactose + H+  (cytosol)
   Genes: rffC [b3790]

118. DTDP-4-dehydrorhamnose 3,5-epimerase (TDPDRE), EC 5.1.3.13
   DTDP-4-dehydro-6-deoxy-D-glucose => DTDP-4-dehydro-6-deoxy-L-mannose  (cytosol)
   Genes: rfbC [b2038]

119. DTDP-4-dehydrorhamnose reductase (TDPDRR), EC 1.1.1.133
   DTDP-4-dehydro-6-deoxy-L-mannose + H+ + NADPH => DTDP-L-rhamnose + NADP+  (cytosol)
   Genes: rfbD [b2040]

120. UTP-glucose-1-phosphate uridylyltransferase (irreversible) (GALUi), EC 2.7.7.64, 2.7.7.9
   D-Glucose 1-phosphate + H+ + UTP => Diphosphate + UDPglucose  (cytosol)
   Genes: galU [b1236]

121. UDPglucose 6-dehydrogenase (UDPGD), EC 1.1.1.22
   H2O + 2 NAD+ + UDPglucose => 3 H+ + 2 NADH + UDP-D-glucuronate  (cytosol)
   Genes: ugd [b2028]

122. Glutamine-fructose-6-phosphate transaminase (GF6PTA), EC 2.6.1.16
   D-Fructose 6-phosphate + L-Glutamine => D-Glucosamine 6-phosphate + L-Glutamate  (cytosol)
   Genes: glmS [b3729]

123. Phosphoglucosamine mutase (PGAMT), EC 5.4.2.10
   D-Glucosamine 1-phosphate <=> D-Glucosamine 6-phosphate  (cytosol)
   Genes: glmM [b3176]

124. Glutamate racemase (GLUR), EC 5.1.1.3
   D-Glutamate <=> L-Glutamate  (cytosol)
   Genes: murI [b3967]

125. Myo-inositol 1-phosphatase (MI1PP), EC 3.1.3.25
   H2O + 1D-myo-Inositol 1-phosphate => Myo-Inositol + Phosphate  (cytosol)
   Genes: suhB [b2533]

126. Undecaprenyl-diphosphatase (UDCPDP)
   H2O + Undecaprenyl diphosphate => H+ + Phosphate + Undecaprenyl phosphate  (cytosol)
   Genes: ybjG [b0841] or bacA [b3057] or pgpB [b1278]

127. Undecaprenyl-diphosphatase (periplasm) (UDCPDPpp)
   H2O + Undecaprenyl diphosphate => H+ + Phosphate + Undecaprenyl phosphate  (periplasm)
   Genes: bacA [b3057] or pgpB [b1278] or ybjG [b0841]

128. UDPgalactopyranose mutase (UDPGALM), EC 5.4.99.9
   UDPgalactose => UDP-D-galacto-1,4-furanose  (cytosol)
   Genes: glf [b2036]

129. GDP-4-dehydro-6-deoxy-D-mannose epimerase (GDMANE), EC 5
   GDP-4-dehydro-6-deoxy-D-mannose => GDP-4-oxo-L-fucose  (cytosol)
   Genes: fcl [b2052]

130. GDP-4-oxo-L-fucose reductase (GOFUCR), EC 1.1.1.271
   GDP-4-oxo-L-fucose + H+ + NADPH => GDP-L-fucose + NADP+  (cytosol)
   Genes: fcl [b2052]

131. GDP-mannose mannosyl hydrolase (GDPMNH)
   GDP-D-mannose + H2O => GDP + H+ + D-Mannose  (cytosol)
   Genes: gmm [b2051]

132. GDP-mannose phyrophosphatase (GDPMNP), EC 3.6.1.-, 3.6.1.21
   GDP-D-mannose + H2O => GMP + 2 H+ + D-Mannose 1-phosphate  (cytosol)
   Genes: nudK [b2467]

133. Mannose-1-phosphate guanylyltransferase (GDP) (MAN1PT2), EC 2.7.7.22
   GDP + H+ + D-Mannose 1-phosphate => GDP-D-mannose + Phosphate  (cytosol)
   Genes: cpsB [b2049]

134. GDP-D-mannose dehydratase (GMAND), EC 4.2.1.47
   GDP-D-mannose => GDP-4-dehydro-6-deoxy-D-mannose + H2O  (cytosol)
   Genes: gmd [b2053]

Genes: fabA, fabZ, fabG, fabF, fabB, acpP, aas, wecF, wecA, rffM, ddlB, ddlA, fabI, eutC, eutB, acpH, tesB, fadK, fadD, glmU, rffH, rfbA, galU, fcl, gmm, nudK, glmS, murI, gmd, cpsB, suhB, mraY, glmM, rffC, wecE, rfbC, rfbD, rfbB, rffG, murE, wecC, wecB, murA, murG, murD, murC, murB, ybjG, bacA, pgpB, glf, ugd, murF